Metabolite Repair in Geobacter sulfurreducens PCA
Subsystem of Geobacter sulfurreducens PCA (Dengtongchu/Genome-metabolic-model), a genome-scale metabolic model of Geobacter sulfurreducens PCA. It holds 6 reactions and 1 gene.
The model file names no subsystems; reactions are grouped by the subsystem or pathway that their identifiers have in BiGG, VMH, KEGG or MetaCyc, so a group may be only a fragment of its pathway.

1. NADH hydratase (NADHHR)
   H2O + NADH => (R)-NADHX  (cytosol)
   Genes: none (spontaneous)

2. NADHX epimerase (NADHXE)
   Adenosine 5'-(3-{5-[(2S)-5-carbamoyl-2-hydroxy-3,4-dihydropyridin-1-yl]-5-deoxy-?-D-ribofuranosyl} dihydrogen diphosphate) <=> (R)-NADHX  (cytosol)
   Genes: AAR35179_1

3. NADHX dehydratase (NADHXD)
   ADP + Adenosine 5'-(3-{5-[(2S)-5-carbamoyl-2-hydroxy-3,4-dihydropyridin-1-yl]-5-deoxy-?-D-ribofuranosyl} dihydrogen diphosphate) => AMP + H+ + NADH + Phosphate  (cytosol)
   Genes: AAR35179_1

4. NADPH hydratase (NADPHHR)
   H2O + NADPH => (R)-NADPHX  (cytosol)
   Genes: none (spontaneous)

5. NADPHX epimerase (NADPHXE)
   (R)-NADPHX <=> (S)-NADPHX  (cytosol)
   Genes: AAR35179_1

6. NADPHX dehydratase (NADPHXD)
   ADP + (S)-NADPHX => AMP + H+ + NADPH + Phosphate  (cytosol)
   Genes: AAR35179_1